One subsystem of SRR9206341.asm1 (Gibbons-Lab/2021_microbiome_course_data), a genome-scale metabolic model of an organism or community that the file does not name: 4 reactions and 2 genes.
The model file names no subsystems; reactions are grouped by the subsystem or pathway that their identifiers have in BiGG, VMH, KEGG or MetaCyc, so a group may be only a fragment of its pathway.

- GDP-D-mannose + H2O + 2 Nicotinamide adenine dinucleotide => GDP D mannuronate + 3 H+ + 2 Nicotinamide adenine dinucleotide - reduced in the cytosol. GDP mannose 6 dehydrogenase, encoded by k141_70_50.
- 5 GDP D mannuronate [cytosol] + H2O [cytosol] => 5 GDP [cytosol] + 5 H+ [periplasm] + Prealginate KT2440 beta 1 4 linked copolymers of beta D mannuronic acid 5 units [periplasm]. Prealginate biosynthesis from KT2440, no gene assigned.
- 5 Acetyl-CoA [cytosol] + Prealginate KT2440 beta 1 4 linked copolymers of beta D mannuronic acid 5 units [periplasm] => Alginate 5 units of D mannuronate completelly acetylated [periplasm] + 5 Coenzyme A [cytosol]. O Acetylation of Alginate  5 units   acetyl coa dependent, encoded by k141_69_162.
- Alginate 5 units of D mannuronate completelly acetylated [periplasm] => Alginate 5 units of D mannuronate completelly acetylated [extracellular space]. Alginate secretion  AlgE dependent, no gene assigned.

Genes: k141_69_162, k141_70_50

Subsystem: Alginate biosynthesis